Tropane, piperidine and pyridine alkaloid biosynthesis in Bacillus amyloliquefaciens subsp. plantarum AS43.3
Subsystem of Path2Models BMID000000142690, a genome-scale metabolic model of Bacillus amyloliquefaciens subsp. plantarum AS43.3. It holds 2 reactions and 3 genes.
The model assigns no subsystems; reactions are grouped by the KEGG pathway of their KEGG reaction, so a group may be only a fragment of its pathway. Arrows are two-way because the pipeline did not curate directions.

1. L-Phenylalanine:2-oxoglutarate aminotransferase, EC 2.6.1.1, 2.6.1.24, 2.6.1.42, 2.6.1.5, 2.6.1.57, 2.6.1.58, 2.6.1.60, 2.6.1.7, 2.6.1.9
   2-oxoglutarate + L-phenylalanine <=> keto-phenylpyruvate + L-glutamate  (intracellular)
   Genes: B938_10735 or B938_04690 or B938_10605

2. L-phenylalanine:pyruvate aminotransferase, EC 2.6.1.58
   pyruvate + L-phenylalanine <=> keto-phenylpyruvate + L-alanine zwitterion  (intracellular)
   Genes: B938_04690 or B938_10605 or B938_10735